MetaCyc:seleno-amino acid biosynthesis (plants) in Arabidopsis thaliana
Subsystem of Model Exported from COBRA Toolbox (emilpaulitz/PCM), a genome-scale metabolic model of Arabidopsis thaliana. It holds 8 reactions and 8 genes.

1. acetyl-CoA:L-serine O-acetyltransferase, EC 2.3.1.30
   [FA0705] CoA 2:0 [Acetyl coenzyme A] + Serine + 0.0040775 prot_Q42588 => O-Acetyl-L-serine + Coenzyme A  (chloroplast)
   Genes: SERAT2;1 [At1g55920]

2. O3-Acetyl-L-serine acetate-lyase (adding hydrogen sulfide), EC 2.5.1.47
   O-Acetyl-L-serine + Hydrogen selenide + 0.0498755 prot_P47999 => Acetate + H+, proton + L-Selenocysteine  (chloroplast)
   Genes: OASB [At2g43750]

3. O3-Acetyl-L-serine acetate-lyase (adding hydrogen sulfide), EC 2.5.1.47
   O-Acetyl-L-serine + Hydrogen selenide + 0.0516774 prot_O22682 => Acetate + H+, proton + L-Selenocysteine  (chloroplast)
   Genes: CS26 [At3g03630]

4. acetyl-CoA:L-serine O-acetyltransferase, EC 2.3.1.30
   [FA0705] CoA 2:0 [Acetyl coenzyme A] + Serine + 0.00508583 prot_Q39218 => O-Acetyl-L-serine + Coenzyme A  (chloroplast)
   Genes: SERAT2;2 [At3g13110]

5. selenocystathionine L-homocysteine-lyase (deaminating), EC 4.4.1.13
   H2O, water + L-Selenocystathionine + 0.101879 prot_P53780 => Pyruvate + Selenohomocysteine + Ammonia  (chloroplast)
   Genes: CBL [At3g57050]

6. 5-methyltetrahydropteroyltri-L-glutamate:L-selenohomocysteine Se-methyltransferase, EC 2.1.1.14
   5-Methyltetrahydropteroyltri-L-glutamate + Selenohomocysteine + 39.1593 prot_Q9SRV5 => Tetrahydropteroyltri-L-glutamate + L-Selenomethionine  (chloroplast)
   Genes: MS2 [At3g03780]

7. 5-methyltetrahydropteroyltri-L-glutamate:L-selenohomocysteine Se-methyltransferase, EC 2.1.1.14
   5-Methyltetrahydropteroyltri-L-glutamate + Selenohomocysteine + 39.0542 prot_O50008 => Tetrahydropteroyltri-L-glutamate + L-Selenomethionine  (chloroplast)
   Genes: ATMS1 [At5g17920]

8. 5-methyltetrahydropteroyltri-L-glutamate:L-selenohomocysteine Se-methyltransferase, EC 2.1.1.14
   5-Methyltetrahydropteroyltri-L-glutamate + Selenohomocysteine + 41.9417 prot_Q0WNZ5 => Tetrahydropteroyltri-L-glutamate + L-Selenomethionine  (chloroplast)
   Genes: MS3 [At5g20980]

Genes: SERAT2;1, SERAT2;2, OASB, CS26, CBL, MS2, ATMS1, MS3